One subsystem of AGORA2 Mycobacterium abscessus 9808, a genome-scale metabolic model of Mycobacterium abscessus 9808, version 2.01: 146 reactions and 106 genes.
Reactions are grouped by the subsystem they have in other AGORA2 strains.

reaction | equation | compartment | EC | gene rule | PMID
Demand for ATP, Cytosolic | ATP + H2O -> ADP + H+ + phosphate | cytoplasm | - | - | -
DNA replication | -> DNA replication | cytoplasm | - | D498_RS0106930 and D498_RS0104320 and D498_RS0110095 and unknown genes and D498_RS0125295 and D498_RS0106920 and D498_RS0104295 and unknown genes and (D498_RS0103995 or D498_RS0112650) and D498_RS0116280 and D498_RS0113130 and D498_RS0118000 and D498_RS0104300 and unknown gene and D498_RS0124770 and (D498_RS0101820 or D498_RS0105855) and D498_RS0116285 and D498_RS0104385 and D498_RS0118565 and unknown gene and D498_RS0113510 | -
Protein biosynthesis | -> Protein biosynthesis | cytoplasm | - | D498_RS0121465 and D498_RS0121185 and D498_RS0121055 and unknown gene and D498_RS0118040 and D498_RS0121165 and D498_RS0112980 and unknown gene and D498_RS0103985 and D498_RS0121190 and D498_RS0124525 and D498_RS0118860 and D498_RS0121160 and unknown gene and D498_RS0104120 and D498_RS0113015 and D498_RS0121110 and D498_RS0113135 and D498_RS0121175 and D498_RS0124660 and D498_RS0120950 and D498_RS0121050 and D498_RS0121070 and (D498_RS0106110 or D498_RS0121105) and D498_RS0105260 and D498_RS0116060 and D498_RS0120940 and D498_RS0120835 and D498_RS0121540 and D498_RS0120925 and D498_RS0104285 and (D498_RS0124950 or D498_RS0106120) and D498_RS0121145 and D498_RS0121180 and D498_RS0116210 and D498_RS0125050 and D498_RS0121170 and D498_RS0121330 and D498_RS0121060 and unknown gene and D498_RS0124070 and D498_RS0124685 and D498_RS0118990 and D498_RS0120935 and D498_RS0118755 and D498_RS0116055 and D498_RS0107330 and D498_RS0125235 and D498_RS0107200 and (D498_RS0112025 or D498_RS0106130) and D498_RS0121155 and D498_RS0110200 and D498_RS0111980 and D498_RS0120430 and D498_RS0113020 and D498_RS0121140 and D498_RS0118825 and D498_RS0121460 and D498_RS0121115 and unknown gene and D498_RS0116115 and D498_RS0125280 and D498_RS0110380 and D498_RS0107085 and D498_RS0120945 and D498_RS0116110 and D498_RS0121335 and D498_RS0104000 and D498_RS0121075 and D498_RS0121065 and D498_RS0120840 and D498_RS0118555 and (D498_RS0106105 or D498_RS0103990) and D498_RS0121150 and D498_RS0121120 and (D498_RS0125275 or D498_RS0103105) and (D498_RS0121580 or D498_RS0106115) | -
RNA transcription | -> RNA transcription | cytoplasm | - | unknown gene and D498_RS1000000127585 and D498_RS0124670 and unknown genes and D498_RS0124215 and D498_RS0124830 and unknown gene and D498_RS0121425 and D498_RS0120930 and D498_RS0104175 and D498_RS0121420 and D498_RS0123575 | -
Boundary reactions, cytoplasm, leaves the system: 4-Hydroxy-benzyl alcohol; 5-deoxyribose; S-Adenosyl-4-methylthio-2-oxobutanoate; Sodium; Biotin; 5-Deoxyadenosine; [ThiS protein].
Boundary reactions, extracellular, both ways: 1,2-Diacyl-sn-glycerol (dioctadecanoyl, n-C18:0); 4-Aminobutanoate; 5-Aminosalicylic Acid (Mesalamine); 7-Aminoclonazepam; L-cysteate(1-); Acetate; N-Acetyl-5-Aminosalicylic Acid; N-Acetylisoniazid; Adenosine; Adenosylcobalamin; D-alanine; L-alanine; L-alanyl-L-aspartate; L-alanyl-L-glutamine; L-alanyl-L-glutamate; L-alanylglycine; L-alanyl-L-histidine; L-alanyl-L-leucine; L-alanyl-L-threonine; Allantoin; 7-Amino Nitrozepam; L-arabinose; butanesulfonate; benzoate; Benzamide; calcium(2+); Cob(I)alamin; Cob(II)alamin; Cadmium; L-cysteinylglycine; Chloramphenicol; Citrate; Chloride; Carbon dioxide; Co2+; cytosine; Cu2+; Cytidine; Clonazepam; 2-deoxyadenosine; Deoxycytidine; Gemcitabine; 2,2-Difluorodeoxyuridine; Deoxyguanosine; Deoxyinosine; Deoxyuridine; Ethanolamine; ethanesulfonate; Fe2+; Fe3+; glycolaldehyde; D-glucose; L-glutamine; Glycine; Glycyl-L-asparagine; Glycyl-L-aspartate; glycine betaine; Glycerol; Gly-Cys; Glycyl-L-glutamine; Glycyl-L-glutamate; Glycylleucine; Glycyl-L-methionine; Glycylphenylalanine; Glycylproline; Glycyl-L-tyrosine; Guanosine; proton; Water; hexanesulfonate; Hg2+; Hypoxanthine; L-isoleucine; Inosine; Isethionic acid; Isoniazid; potassium; L-leucine; L-lysine; Maltose; Maltohexaose; maltotriose; D-Mannose; D-Methionine; L-methionine; L-methionyl-L-alanine; L-methionine-R-sulfoxide; L-Methionine Sulfoxide; magnesium; Mn2+; 3-(n-Morpholino)Propanesulfonic Acid; Menaquinone 8; methanesulfonate; Sodium; Nicotinate; Nitrosochloramphenicol; Ammonium; nickel; NMN; Nitrite; Nitrate; Nitrazepam, Benzalin, Neozepam; O2; oxalate(2-); Lead; L-phenylalanine; Protoheme; hydrogenphosphate; Pimelate; (R)-Pantothenate; Diphosphate; L-proline; R406; R788 (Fostamatinib); D-serine; L-serine; sulfate; Spermidine; Succinate; sulfoacetate; Taurine; Thiamin; Thymidine; L-tryptophan; thiosulfate(2-); L-tyrosine; uracil; Uridine; L-valine; Xanthine; Zinc.
Boundary reactions, cytoplasm, both ways: Produced biomass; Peptidoglycan polymer (n-1 subunits); Sulfur; Thiocarboxy-[ThiS protein].

Subsystem: Exchange/demand reaction